Clostridium bolteae ATCC BAA-613 (cgj-tang/MAMBO_MCMC_run): Citric Acid Cycle
Organism: Enterocloster bolteae
5 reactions and 8 genes.
The model file names no subsystems; reactions are grouped by the subsystem or pathway that their identifiers have in BiGG, VMH, KEGG or MetaCyc, so a group may be only a fragment of its pathway.

1. Citrate lyase (CITL), EC 4.1.3.6
   Citrate -> acetate + Oxaloacetate  (cytosol)
   Genes: 0000000.0.peg.5127 [g283] and 0000000.0.peg.5128 [g284]

2. Oxaloacetate synthase, reversible (OAASr), EC 2.3.3.1, 2.3.3.3, 4.1.3.7
   Citrate + Coenzyme A + proton <-> Acetyl-CoA + Water + Oxaloacetate  (cytosol)
   Genes: 411902.9.peg.1778 [g915] or 411902.9.peg.3221 [g916]

3. phosphoenolpyruvate carboxykinase (PPCKr), EC 4.1.1.49
   ATP + Oxaloacetate <-> ADP + carbon dioxide + Phosphoenolpyruvate  (cytosol)
   Genes: 411902.9.peg.669 [g1024]

4. fumarase (FUM), EC 4.2.1.2
   Fumarate + Water <-> (S)-malate(2-)  (cytosol)
   Genes: 411902.9.peg.5314 [g543] or 411902.9.peg.5315 [g544]

5. isocitrate dehydrogenase (NADP) (ICDHy), EC 1.1.1.42
   Isocitrate + Nicotinamide adenine dinucleotide phosphate -> 2-Oxoglutarate + carbon dioxide + Nicotinamide adenine dinucleotide phosphate - reduced  (cytosol)
   Genes: 411902.9.peg.3689 [g767]